SRR9205920.asm1 (Gibbons-Lab/2021_microbiome_course_data): Amino Acid Metabolism
Organism: an organism or community that the file does not name
54 reactions and 24 genes.
The model file names no subsystems; reactions are grouped by the subsystem or pathway that their identifiers have in BiGG, VMH, KEGG or MetaCyc, so a group may be only a fragment of its pathway.

reaction | equation | compartment | EC | gene rule | PMID
2ACLMM: 2-Acetolactate methylmutase | (S)-2-Acetolactate -> 2-Oxo-3-hydroxyisovalerate | cytosol | - | k141_188_19 | -
KARA4: (R)-2,3-Dihydroxy-3-methylbutanoate:NADP+ oxidoreductase | (R)-2,3-Dihydroxy-3-methylbutanoate + Nicotinamide adenine dinucleotide phosphate <-> 2-Oxo-3-hydroxyisovalerate + H+ + Nicotinamide adenine dinucleotide phosphate - reduced | cytosol | - | k141_188_19 | -
2MBALDH: 2 methylbutanal dehydrogenase acid forming | 2 methylbutyraldehyde + H2O + Nicotinamide adenine dinucleotide <-> 2 methyl butanoic acid + 2 H+ + Nicotinamide adenine dinucleotide - reduced | cytosol | - | - | -
2MBAt6: 2 methylbutanoic acid transport H symport | 2 methyl butanoic acid [cytosol] + H+ [cytosol] <-> 2 methyl butanoic acid [extracellular space] + H+ [extracellular space] | several | - | - | -
ACLS_b: Acetolactate synthase | (S)-2-Acetolactate + Thiamine diphosphate <-> Hydroxy ethyl Thiamin diphosphate + Pyruvate | cytosol | 2.2.1.6 | k141_188_16 | -
ACSERHS: O3-Acetyl-L-serine acetate-lyase (adding hydrogen sulfide) | O-Acetyl-L-serine + Reduced thioredoxin + Thiosulfate -> Acetate + L-Cysteine + Sulfite + Oxidized thioredoxin + H+ | cytosol | - | k141_145_48 | -
ASPTA4: Aspartate transaminase | 2-Oxoglutarate + L-Cysteine -> L-Glutamate + Mercaptopyruvate | cytosol | - | k141_247_58 | -
AMPEP5: Aminopeptidase | Ala L glu L + H2O <-> L-Alanine + L-Glutamate | cytosol | - | k141_12_18 | -
ALAD_L: L-alanine dehydrogenase | L-Alanine + H2O + Nicotinamide adenine dinucleotide -> H+ + Nicotinamide adenine dinucleotide - reduced + Ammonium + Pyruvate | cytosol | 1.4.1.1 | k141_78_23 | -
AMPEP12: Aminopeptidase | Ala-Gln + H2O <-> L-Alanine + L-Glutamine | cytosol | - | k141_12_18 | -
AMPEP13: Aminopeptidase | Ala L asp L + H2O <-> L-Alanine + L-Aspartate | cytosol | - | k141_12_18 | -
AMPEP14: Aminopeptidase | H2O + H+ + Met L ala L C8H16N2O3S <-> L-Alanine + L-Methionine | cytosol | - | k141_12_18 | -
AMPEP2: Aminopeptidase | Ala-L-Thr-L + H2O <-> L-Alanine + L-Threonine | cytosol | - | k141_12_18 | -
AMPEP4: Aminopeptidase | L-alanylglycine + H2O <-> L-Alanine + Glycine | cytosol | - | k141_12_18 | -
AMPEP6: Aminopeptidase | Ala-Leu + H2O <-> L-Alanine + L-Leucine | cytosol | - | k141_12_18 | -
AMPEP7: Aminopeptidase | Ala-His + H2O <-> L-Alanine + L-Histidine | cytosol | - | k141_12_18 | -
GLYLEUAP: Gly-Leu aminopeptidase | Gly-Leu + H2O <-> Glycine + L-Leucine + H+ | cytosol | - | k141_12_18 | -
AMPEP1: Aminopeptidase | Gly asn L + H2O <-> L-Asparagine + Glycine | cytosol | - | k141_12_18 | -
AMPEP10: Aminopeptidase | Gly asp L + H2O <-> L-Aspartate + Glycine | cytosol | - | k141_12_18 | -
ARGSS2: Argininosuccinate synthase, reversible | L-Aspartate + ATP + L-Citrulline -> AMP + N(omega)-(L-Arginino)succinate + Diphosphate + H+ | cytosol | - | k141_89_27 | -
LASP2OA: L-Aspartate 2-oxoglutarate aminotransferase | L-Arogenate + Oxaloacetate <-> L-Aspartate + Prephenate + H+ | cytosol | - | k141_144_3 | -
AMPEP3: Aminopeptidase | Gly-Gln + H2O <-> L-Glutamine + Glycine | cytosol | - | k141_12_18 | -
CBPS_1: Carbamoyl-phosphate synthase (glutamine-hydrolysing) | 2 ATP + L-Glutamine + H2O + Bicarbonate -> 2 ADP + Carbamoyl phosphate + L-Glutamate + 2 H+ + Phosphate | cytosol | - | k141_19_18 and k141_19_19 | -
AMPEP8: Aminopeptidase | Gly glu L + H2O <-> L-Glutamate + Glycine | cytosol | - | k141_12_18 | -
AMPEP9: Aminopeptidase | Gly-Met + H2O <-> Glycine + L-Methionine | cytosol | - | k141_12_18 | -
GLYCYSAP: Gly-Cys aminopeptidase | Gly-Cys + H2O <-> L-Cysteine + Glycine + H+ | cytosol | - | k141_12_18 | -
GLYPHEAP: Gly-Phe aminopeptidase | Gly-Phe + H2O <-> Glycine + L-Phenylalanine + H+ | cytosol | - | k141_12_18 | -
GLYTYRAP: Gly-Try aminopeptidase | Gly-Tyr + H2O <-> Glycine + L-Tyrosine + H+ | cytosol | - | k141_12_18 | -
PTHRP: Phospho-threonine phosphatase | H2O + L-Threonine O-3-phosphate <-> Phosphate + L-Threonine | cytosol | - | - | -
AMPEP11: Aminopeptidase | Gly pro L C7H12N2O3 + H2O -> Glycine + H+ + L-Proline | cytosol | - | k141_12_18 | -
AMPEP16: Aminopeptidase | H2O + Lysine-glutamine-glycine tripeptide -> L-Glutamate + Glycine + L-Lysine | cytosol | - | k141_12_18 | -
AMPEP17: Aminopeptidase | Glycine-glycine-glutamine tripeptide + H2O -> L-Glutamine + 2 Glycine | cytosol | - | k141_12_18 | -
AMPEP18: Aminopeptidase | H2O + Serine-glutamine-glycine tripeptide -> L-Glutamate + Glycine + L-Serine | cytosol | - | k141_12_18 | -
ASAD_1: Aspartate-semialdehyde dehydrogenase | 4-Phospho-L-aspartate + Nicotinamide adenine dinucleotide phosphate - reduced + H+ <-> L-Aspartate 4-semialdehyde + Nicotinamide adenine dinucleotide phosphate + Phosphate | cytosol | - | k141_65_47 | -
CSPMDDH: Carboxyspermidine dehydrogenase | L-Aspartate 4-semialdehyde + H+ + Nicotinamide adenine dinucleotide phosphate - reduced + Putrescine -> Carboxyspermidine + H2O + Nicotinamide adenine dinucleotide phosphate | cytosol | 1.5.1.43 | k141_95_73 | -
CSPMDDC: Carboxynorspermidine decarboxylase | Carboxyspermidine + H+ -> CO2 + Spermidine | cytosol | 4.1.1.96 | k141_68_68 | -
CYSGL: Cystathionine gamma-lyase | O-Acetyl-L-serine + L-Homocysteine -> Acetate + L-Cystathionine + H+ | cytosol | - | k141_257_12 | -
DDPA_1: 3-deoxy-D-arabino-heptulosonate 7-phosphate synthetase | D-Erythrose 4-phosphate + H2O + Phosphoenolpyruvate -> 2-Dehydro-3-deoxy-D-arabino-heptonate 7-phosphate + Phosphate | cytosol | - | k141_172_46 | -
HCITS: Homocitrate synthase | Acetyl-CoA + 2-Oxoglutarate + H2O + 2 H+ -> Coenzyme A + 2 Hydroxybutane 1 2 4 tricarboxylate C7H7O7 | cytosol | - | k141_0_44 or k141_0_47 | -
IPMD_1: 3-isopropylmalate dehydrogenase | 3-Carboxy-2-hydroxy-4-methylpentanoate + Nicotinamide adenine dinucleotide -> (2S)-2-isopropyl-3-oxosuccinate + H+ + Nicotinamide adenine dinucleotide - reduced | cytosol | - | k141_0_43 | -
IPMD2: (2S)-2-isopropyl-3-oxosuccinate decarboxylation (spontaneous) | (2S)-2-isopropyl-3-oxosuccinate + H+ -> 4-Methyl-2-oxopentanoate + CO2 | cytosol | - | - | -
LDAPAT: LL-diaminopimelate aminotransferase | LL-2,6-Diaminoheptanedioate + 2-Oxoglutarate -> L-Glutamate + H2O + H+ + 2,3,4,5-Tetrahydrodipicolinate | cytosol | 2.6.1.83 | k141_182_30 | -
LHISO: L-Histidinol NAD oxidoreductase | L-Histidinol + Nicotinamide adenine dinucleotide -> H+ + L-Histidinal + Nicotinamide adenine dinucleotide - reduced | cytosol | - | k141_144_2 | -
LHIST: L-Histidinal NAD oxidoreductase | H2O + L-Histidinal + Nicotinamide adenine dinucleotide -> 2 H+ + L-Histidine + Nicotinamide adenine dinucleotide - reduced | cytosol | - | k141_144_2 | -
PRATPP_1: Phosphoribosyl-ATP pyrophosphatase | H2O + 1-(5-Phosphoribosyl)-ATP -> Diphosphate + 1-(5-Phosphoribosyl)-AMP + H+ | cytosol | - | k141_21_72 | -
PTAILE: 2 oxobutanoyl coa phosphotransacetylation | 2-Methylbutanoyl-CoA + Phosphate -> 2 methylbutanoyl p + Coenzyme A | cytosol | - | k141_27_13 | -
ACKILE: 2 methylbutanoyl p acyl kinase | 2 methylbutanoyl p + ADP -> 2 methyl butanoic acid + ATP | cytosol | - | k141_27_12 | -
PTALEU: Isovaleryl coa phosphotransacetylation | Isovaleryl-CoA + Phosphate -> Coenzyme A + Isovaleryl phosphate | cytosol | - | k141_27_13 | -
ACKLEU: Isovaleryl p acyl kinase | ADP + Isovaleryl phosphate -> 3 methylbutanoic acid + ATP | cytosol | - | k141_27_12 | -
PTAVAL: Isobutyryl phosphotransacetylase | Isobutyryl-CoA + Phosphate -> Coenzyme A + Isobutyryl phosphate | cytosol | - | k141_27_13 | -
ACKVAL: Isobutyryl p acyl kinase | ADP + Isobutyryl phosphate -> 2 methylpropanoic acid + ATP | cytosol | - | k141_27_12 | -
2MPAt6: 2 methylpropanoic acid transport H symport | 2 methylpropanoic acid [cytosol] + H+ [cytosol] <-> 2 methylpropanoic acid [extracellular space] + H+ [extracellular space] | several | - | - | -
SHKK_1: Shikimate kinase | ATP + Shikimate -> ADP + Shikimate 5-phosphate + H+ | cytosol | - | k141_226_46 | -
STPT1: Phosphoserine:homoserine phosphotransferase | L-Homoserine + O-Phospho-L-serine -> O-Phospho-L-homoserine + L-Serine | cytosol | - | - | -

Genes: k141_188_19, k141_27_12, k141_188_16, k141_145_48, k141_78_23, k141_12_18, k141_89_27, k141_65_47, k141_247_58, k141_19_18, k141_19_19, k141_68_68, k141_95_73, k141_257_12, k141_172_46, k141_0_44, k141_0_47, k141_0_43, k141_144_3, k141_182_30, k141_144_2, k141_21_72, k141_27_13, k141_226_46